Methionine and cysteine metabolism in Cedecea davisae DSM 4568
Subsystem of AGORA 1.03 Cedecea davisae DSM 4568, a genome-scale metabolic model of Cedecea davisae DSM 4568. It holds 29 reactions and 37 genes.

- 5 Methyltetrahydropteroyltri L glutamate + S-Adenosyl-L-homocysteine + H+ <-> S-Adenosyl-L-methionine + Tetrahydropteroyltri L glutamate in the cytosol. Methyltransferase, encoded by g.32230.CDS.1670 or g.32230.CDS.4470.
- S-Adenosyl-L-homocysteine + H2O <-> Adenosine + L-homocysteine in the cytosol. Adenosylhomocysteinase, encoded by g.32230.CDS.994 or (g.32230.CDS.1405 or g.32230.CDS.3235 or g.32230.CDS.235).
- L-homocysteine + L-serine -> L-cystathionine + H2O in the cytosol. Cystathionine Beta-Synthase (EC 4.2.1.22), encoded by 566551.4.peg.1936.
- L-cystathionine + H2O -> 2-Oxobutanoate + L-cysteine + Ammonium in the cytosol. Cystathionine G-Lyase (EC 4.4.1.1), encoded by g.32230.CDS.1200.
- H2O + O-Succinyl-L-homoserine <-> 2-Oxobutanoate + H+ + Ammonium + Succinate in the cytosol. O-succinylhomoserine lyase (elimination), reversible (EC 2.5.1.48, 4.2.99.9, 4.3.1), encoded by g.32230.CDS.4019.
- L-cysteine + O-Succinyl-L-homoserine <-> L-cystathionine + H+ + Succinate in the cytosol. O-succinylhomoserine lyase reversible, encoded by 566551.4.peg.4375.
- L-cystathionine + H2O -> L-homocysteine + Ammonium + pyruvate in the cytosol. cystathionine b-lyase (EC 4.4.1.8), encoded by 566551.4.peg.1704 or 566551.4.peg.3647 or 566551.4.peg.3698.
- 5-Methyltetrahydrofolate + L-homocysteine -> H+ + L-methionine + 5,6,7,8-Tetrahydrofolate in the cytosol. Methionine Synthase (EC 2.1.1.13), encoded by 566551.4.peg.36.
- ATP + H2O + L-methionine -> S-Adenosyl-L-methionine + phosphate + Diphosphate in the cytosol. Methionine Adenosyltransferase (EC 2.5.1.6), encoded by g.32230.CDS.3925.
- H2O + L-methionine -> 2-Oxobutanoate + Methanethiol + Ammonium in the cytosol. methionine g lyase (EC 4.4.1.11), encoded by g.32230.CDS.1353 or g.32230.CDS.2656.
- 5 Methyltetrahydropteroyltri L glutamate + L-homocysteine -> L-methionine + Tetrahydropteroyltri L glutamate in the cytosol. 5 methyltetrahydropteroyltriglutamate homocysteine S methyltransferase, encoded by 566551.4.peg.1789 or 566551.4.peg.4448.
- L-cysteine + H2O -> Hydrogen sulfide + Ammonium + pyruvate in the cytosol. Cysteine Desulfhydrase (EC 4.4.1.1, 4.4.1.28, 4.4.1.8), encoded by g.32230.CDS.1200 or (g.32230.CDS.3461 or g.32230.CDS.3046).
- O-Acetyl-L-serine + Hydrogen sulfide -> acetate + L-cysteine + H+ in the cytosol. cysteine synthase (EC 2.5.1.47, 2.5.1.65), encoded by 566551.4.peg.2998 or 566551.4.peg.3004.
- O-Acetyl-L-serine + Reduced thioredoxin + thiosulfate(2-) <-> acetate + L-cysteine + H+ + Sulfite + Oxidized thioredoxin in the cytosol. cysteine synthase (Thiosulfate), encoded by 566551.4.peg.2998 or 566551.4.peg.3004.
- O-Acetyl-L-homoserine + L-cysteine -> acetate + L-cystathionine + H+ in the cytosol. O-Acetyl-L-homoserine succinate-lyase (adding cysteine) (EC 2.5.1.48), encoded by 566551.4.peg.4375.
- 3 H2O + Hydrogen sulfide + 3 NADP+ <-> 5 H+ + 3 NADPH + Sulfite in the cytosol. sulfite reductase (NADPH2) (EC 1.8.1.2), encoded by g.32230.CDS.3674 and g.32230.CDS.3909.
- Hydrogen sulfide + O-Succinyl-L-homoserine -> H+ + L-homocysteine + Succinate in the cytosol. O-succinylhomoserine lyase (H2S), irreversible (EC 2.5.1.-, 2.5.1.48), encoded by 566551.4.peg.4375.
- S-Adenosyl-L-homocysteine + H2O <-> Adenine + S-Ribosyl-L-homocysteine in the cytosol. S-adenosylhomocysteine nucleosidase reversible (EC 3.2.2.9), encoded by g.32230.CDS.718 and g.32230.CDS.718.
- S-Ribosyl-L-homocysteine -> 4,5-dihydroxy-2,3-pentanedione + L-homocysteine in the cytosol. S-ribosylhomocysteine cleavage enzyme (EC 4.4.1.21), encoded by g.32230.CDS.3518.
- 2-Hydroxy-3-keto-5-methylthiopentenyl-1-phosphate -> 2,3-diketo-5-methylthio-1-phosphopentane in the cytosol. 2-Hydroxy-3-keto-5-methylthiopentenyl-1-phosphate isomerase, encoded by g.32230.CDS.3563.
- 2,3-diketo-5-methylthio-1-phosphopentane + H2O -> 1,2-Dihydroxy-5-(methylthio)pent-1-en-3-one + H+ + phosphate in the cytosol. Acireductone Synthase (Homo Sapiens), encoded by g.32230.CDS.3563.
- 1,2-Dihydroxy-5-(methylthio)pent-1-en-3-one + O2 -> 2-keto-4-methylthiobutyrate + Formate + H+ in the cytosol. Acireductone Dixoygenase 1 (Homo Sapiens), encoded by g.32230.CDS.3672.
- 2-keto-4-methylthiobutyrate + L-glutamate(1-) -> 2-Oxoglutarate + L-methionine in the cytosol. 2-keto-4-methylthiobutyrate transamination (EC 2.6.1.5, 2.6.1.57), encoded by g.32230.CDS.3034.
- L-homoserine + Succinyl-CoA -> CoA + O-Succinyl-L-homoserine in the cytosol. homoserine O-succinyltransferase (EC 2.3.1.46), encoded by 566551.4.peg.30.
- 3-Mercaptolactate + NAD+ <-> H+ + 3-mercaptopyruvate + NADH in the cytosol. 3-Mercaptolactate:NAD+ Oxidoreductase, encoded by g.32230.CDS.666.
- hydrogen cyanide + 3-mercaptopyruvate -> H+ + pyruvate + thiocyanate in the cytosol. 3-Mercaptopyruvate Sulfurtransferase (EC 2.8.1.2), encoded by g.32230.CDS.1001.
- Phosphoadenosine phosphosulfate + Reduced thioredoxin -> 2 H+ + adenosine 3,5-bismonophosphate(4-) + Sulfite + Oxidized thioredoxin in the cytosol. RE3009C, encoded by unknown gene and g.32230.CDS.3700.
- Acetyl-CoA + L-serine -> O-Acetyl-L-serine + CoA in the cytosol. Serine acetyltransferase (EC 2.3.1.30), encoded by 566551.4.peg.4349.
- L-serine -> Ammonium + pyruvate in the cytosol. L-Serine Ammonia-Lyase Ec:4.3.1.17, encoded by g.32230.CDS.3737 or (g.32230.CDS.2205 and g.32230.CDS.2205).

Genes: g.32230.CDS.1670, g.32230.CDS.4470, g.32230.CDS.994, g.32230.CDS.1405, g.32230.CDS.3235, g.32230.CDS.235, g.32230.CDS.718, g.32230.CDS.1200, g.32230.CDS.3461, g.32230.CDS.3046, 566551.4.peg.2998, 566551.4.peg.3004, 566551.4.peg.1704, 566551.4.peg.3647, 566551.4.peg.3698, 566551.4.peg.1936, g.32230.CDS.3672, g.32230.CDS.3563, 566551.4.peg.30, g.32230.CDS.666, g.32230.CDS.1001, g.32230.CDS.3925, 566551.4.peg.4375, g.32230.CDS.1353, g.32230.CDS.2656, 566551.4.peg.36, 566551.4.peg.1789, 566551.4.peg.4448, g.32230.CDS.3700, g.32230.CDS.3518, 566551.4.peg.4349, g.32230.CDS.4019, g.32230.CDS.3674, g.32230.CDS.3909, g.32230.CDS.3034, g.32230.CDS.3737, g.32230.CDS.2205